A KEGG organism pathway
Organism: Corynebacterium geronticis (Prokaryotes > Bacteria > Actinomycetota > Corynebacterium) (part 2 of 6)
The steps and any description are KEGG's general ones. This genome's genes are matched to them by orthology.

[Reaction sequence 8]
9) L-Histidinol <=> L-Histidinal. L-Histidinol + NAD+ <=> L-Histidinal + NADH + H+ (R03012, EC 1.1.1.23). Catalysed by histidinol dehydrogenase: hisD (CGERO_07170).
10) L-Histidinal <=> L-Histidine. L-Histidinal + H2O + NAD+ <=> L-Histidine + NADH + H+ (R01163, EC 1.1.1.23). Catalysed by histidinol dehydrogenase: hisD.

[Reaction sequence 9]
1) L-Aspartate <=> 4-Phospho-L-aspartate. ATP + L-Aspartate <=> ADP + 4-Phospho-L-aspartate (R00480, EC 2.7.2.4). Catalysed by aspartate kinase: lysC (CGERO_10170).
2) 4-Phospho-L-aspartate <=> L-Aspartate 4-semialdehyde. L-Aspartate 4-semialdehyde + Orthophosphate + NADP+ <=> 4-Phospho-L-aspartate + NADPH + H+ (R02291, EC 1.2.1.11). Catalysed by aspartate-semialdehyde dehydrogenase: asd (CGERO_10165).
3) L-Aspartate 4-semialdehyde <=> (2S,4S)-4-Hydroxy-2,3,4,5-tetrahydrodipicolinate. L-Aspartate 4-semialdehyde + Pyruvate <=> (2S,4S)-4-Hydroxy-2,3,4,5-tetrahydrodipicolinate + H2O (R10147, EC 4.3.3.7). Catalysed by 4-hydroxy-tetrahydrodipicolinate synthase: dapA1 (CGERO_06615), dapA2 (CGERO_09030).
4) (2S,4S)-4-Hydroxy-2,3,4,5-tetrahydrodipicolinate <=> 2,3,4,5-Tetrahydrodipicolinate. 2,3,4,5-Tetrahydrodipicolinate + NAD+ + H2O <=> (2S,4S)-4-Hydroxy-2,3,4,5-tetrahydrodipicolinate + NADH + H+ (R04198, EC 1.17.1.8). Catalysed by 4-hydroxy-tetrahydrodipicolinate reductase: dapB (CGERO_06625). Alternatively: 2,3,4,5-Tetrahydrodipicolinate + NADP+ + H2O <=> (2S,4S)-4-Hydroxy-2,3,4,5-tetrahydrodipicolinate + NADPH + H+ (R04199, EC 1.17.1.8). Catalysed by 4-hydroxy-tetrahydrodipicolinate reductase: dapB.
5) 2,3,4,5-Tetrahydrodipicolinate <=> N-Succinyl-2-L-amino-6-oxoheptanedioate. Succinyl-CoA + 2,3,4,5-Tetrahydrodipicolinate + H2O <=> CoA + N-Succinyl-2-L-amino-6-oxoheptanedioate (R04365, EC 2.3.1.117). Catalysed by 2,3,4,5-tetrahydropyridine-2,6-dicarboxylate N-succinyltransferase: dapD1 (CGERO_04175), dapD2 (CGERO_04185).
6) N-Succinyl-2-L-amino-6-oxoheptanedioate <=> N-Succinyl-LL-2,6-diaminoheptanedioate. N-Succinyl-LL-2,6-diaminoheptanedioate + 2-Oxoglutarate <=> N-Succinyl-2-L-amino-6-oxoheptanedioate + L-Glutamate (R04475, EC 2.6.1.17). Catalysed by acetylornithine/N-succinyldiaminopimelate aminotransferase: argD (CGERO_05160); N-succinyldiaminopimelate aminotransferase: dapC (CGERO_03195).
7) N-Succinyl-LL-2,6-diaminoheptanedioate <=> LL-2,6-Diaminoheptanedioate. N-Succinyl-LL-2,6-diaminoheptanedioate + H2O <=> Succinate + LL-2,6-Diaminoheptanedioate (R02734, EC 3.5.1.18). Catalysed by succinyl-diaminopimelate desuccinylase: dapE2 (CGERO_04190).
8) LL-2,6-Diaminoheptanedioate <=> meso-2,6-Diaminoheptanedioate (R02735, EC 5.1.1.7). Catalysed by diaminopimelate epimerase: dapF (CGERO_06525).
9) meso-2,6-Diaminoheptanedioate <=> L-Lysine. meso-2,6-Diaminoheptanedioate <=> L-Lysine + CO2 (R00451, EC 4.1.1.20). Catalysed by diaminopimelate decarboxylase: lysA1 (CGERO_04485), lysA2 (CGERO_07810).

[Reaction sequence 10]
1) Cob(II)yrinate a,c diamide <=> Adenosyl cobyrinate a,c diamide. 2 ATP + 2 Cob(II)yrinate a,c diamide + [Reduced NADPH---hemoprotein reductase] <=> 2 Triphosphate + 2 Adenosyl cobyrinate a,c diamide + [Oxidized NADPH---hemoprotein reductase] (R12184, EC 2.5.1.17). Catalysed by cob(I)alamin adenosyltransferase: CGERO_02170; cob(I)alamin adenosyltransferase: cobO (CGERO_06805).
2) Adenosyl cobyrinate a,c diamide <=> Adenosyl cobyrinate hexaamide. Adenosyl cobyrinate a,c diamide + 4 L-Glutamine + 4 ATP + 4 H2O <=> Adenosyl cobyrinate hexaamide + 4 L-Glutamate + 4 Orthophosphate + 4 ADP (R05225, EC 6.3.5.10). Catalysed by adenosylcobyric acid synthase: cobQ (CGERO_06840).
3) Adenosyl cobyrinate hexaamide <=> Adenosyl cobinamide. ATP + Adenosyl cobyrinate hexaamide + (R)-1-Aminopropan-2-ol <=> ADP + Orthophosphate + Adenosyl cobinamide (R07302, EC 6.3.1.10). Catalysed by adenosylcobinamide-phosphate synthase: CGERO_07755.
4) Adenosyl cobinamide <=> Adenosyl cobinamide phosphate. Adenosyl cobinamide + ATP <=> Adenosyl cobinamide phosphate + ADP (R05221, EC 2.7.1.156). Catalysed by adenosylcobinamide kinase / adenosylcobinamide-phosphate guanylyltransferase: cobU (CGERO_07515). Alternatively: Adenosyl cobinamide + GTP <=> Adenosyl cobinamide phosphate + GDP (R06558, EC 2.7.1.156). Catalysed by adenosylcobinamide kinase / adenosylcobinamide-phosphate guanylyltransferase: cobU.
- Alternative to steps 3-4: Adenosyl cobyrinate hexaamide <=> Adenosyl cobinamide phosphate. Adenosyl cobyrinate hexaamide + D-1-Aminopropan-2-ol O-phosphate + ATP <=> Adenosyl cobinamide phosphate + ADP + Orthophosphate (R06529, EC 6.3.1.10). Catalysed by adenosylcobinamide-phosphate synthase: CGERO_07755.
5) Adenosyl cobinamide phosphate <=> Adenosine-GDP-cobinamide. Adenosyl cobinamide phosphate + GTP <=> Adenosine-GDP-cobinamide + Diphosphate (R05222, EC 2.7.7.62). Catalysed by adenosylcobinamide kinase / adenosylcobinamide-phosphate guanylyltransferase: cobU.
6) New starting compound: Dimethylbenzimidazole <=> N1-(5-Phospho-alpha-D-ribosyl)-5,6-dimethylbenzimidazole. Nicotinate D-ribonucleotide + Dimethylbenzimidazole <=> Nicotinate + N1-(5-Phospho-alpha-D-ribosyl)-5,6-dimethylbenzimidazole + H+ (R04148, EC 2.4.2.21). Catalysed by nicotinate-nucleotide--dimethylbenzimidazole phosphoribosyltransferase: cobT (CGERO_07520).
7) N1-(5-Phospho-alpha-D-ribosyl)-5,6-dimethylbenzimidazole <=> alpha-Ribazole. N1-(5-Phospho-alpha-D-ribosyl)-5,6-dimethylbenzimidazole + H2O <=> alpha-Ribazole + Orthophosphate (R04594, EC 3.1.3.73). Catalysed by ribonuclease H / adenosylcobalamin/alpha-ribazole phosphatase: pspA1 (CGERO_07715).
8) Adenosine-GDP-cobinamide + alpha-Ribazole <=> Cobamide coenzyme. Cobamide coenzyme + GMP <=> Adenosine-GDP-cobinamide + alpha-Ribazole (R05223, EC 2.7.8.26). Catalysed by adenosylcobinamide-GDP ribazoletransferase: cobS (CGERO_07525).

[Reaction sequence 11]
1) Oxaloacetate <=> Phosphoenolpyruvate. GTP + Oxaloacetate <=> GDP + Phosphoenolpyruvate + CO2 (R00431, EC 4.1.1.32). Catalysed by phosphoenolpyruvate carboxykinase (GTP): pckG (CGERO_01030). Alternatively: ITP + Oxaloacetate <=> IDP + Phosphoenolpyruvate + CO2 (R00726, EC 4.1.1.32). Catalysed by phosphoenolpyruvate carboxykinase (GTP): pckG.
2) Phosphoenolpyruvate <=> 2-Phospho-D-glycerate. Reaction R00658 (eno), as in step 9 of reaction sequence 7.
3) 2-Phospho-D-glycerate <=> 3-Phospho-D-glycerate. Reaction R01518 (gpmA), as in step 8 of reaction sequence 7.
4) 3-Phospho-D-glycerate <=> 3-Phospho-D-glyceroyl phosphate. Reaction R01512 (pgk), as in step 7 of reaction sequence 7.
5) 3-Phospho-D-glyceroyl phosphate <=> D-Glyceraldehyde 3-phosphate. Reaction R01061 (gap1, gap2), as in step 6 of reaction sequence 7.
6) D-Glyceraldehyde 3-phosphate <=> Glycerone phosphate. Reaction R01015 (tpiA), as in step 5 of reaction sequence 7.
7) Glycerone phosphate + D-Glyceraldehyde 3-phosphate <=> D-Fructose 1,6-bisphosphate. Reaction R01068 (fba), as in step 4 of reaction sequence 7.
8) D-Fructose 1,6-bisphosphate <=> D-Fructose 6-phosphate. D-Fructose 1,6-bisphosphate + H2O <=> D-Fructose 6-phosphate + Orthophosphate (R00762, EC 3.1.3.11). Catalysed by fructose-1,6-bisphosphatase II: glpX (CGERO_04010).

[Reaction sequence 12 (genes listed for only part of it)]
1) L-Aspartate <=> 4-Phospho-L-aspartate. Reaction R00480 (lysC), as in step 1 of reaction sequence 9.
2) 4-Phospho-L-aspartate <=> L-Aspartate 4-semialdehyde. Reaction R02291 (asd), as in step 2 of reaction sequence 9.
3) L-Aspartate 4-semialdehyde <=> L-Homoserine. L-Homoserine + NAD+ <=> L-Aspartate 4-semialdehyde + NADH + H+ (R01773, EC 1.1.1.3). Catalysed by homoserine dehydrogenase: hom (CGERO_04490). Alternatively: L-Homoserine + NADP+ <=> L-Aspartate 4-semialdehyde + NADPH + H+ (R01775, EC 1.1.1.3). Catalysed by homoserine dehydrogenase: hom.
4) L-Homoserine <=> O-Succinyl-L-homoserine. Succinyl-CoA + L-Homoserine <=> CoA + O-Succinyl-L-homoserine (R01777, EC 2.3.1.46). Catalysed by homoserine O-acetyltransferase/O-succinyltransferase: metX (CGERO_02410).
5) O-Succinyl-L-homoserine <=> L-Cystathionine. O-Succinyl-L-homoserine + L-Cysteine <=> L-Cystathionine + Succinate (R03260, EC 2.5.1.48). Catalysed by cystathionine gamma-synthase: metB (CGERO_08340).
6) From the product of step 3: L-Homoserine <=> O-Phospho-L-homoserine. ATP + L-Homoserine <=> ADP + O-Phospho-L-homoserine (R01771, EC 2.7.1.39). Catalysed by homoserine kinase: thrB (CGERO_04495).
7) O-Phospho-L-homoserine <=> L-Cystathionine. Reaction R13363. No gene is listed for this step.
8) L-Cystathionine <=> L-Homocysteine. L-Cystathionine + H2O <=> L-Homocysteine + Ammonia + Pyruvate (R01286, EC 4.4.1.13). Catalysed by cysteine-S-conjugate beta-lyase: patB (CGERO_08030).
9) L-Homocysteine <=> L-Methionine. 5-Methyltetrahydrofolate + L-Homocysteine <=> Tetrahydrofolate + L-Methionine (R00946, EC 2.1.1.13). Catalysed by 5-methyltetrahydrofolate--homocysteine methyltransferase: metH (CGERO_05615).

[Reaction sequence 13]
1) D-Glyceraldehyde 3-phosphate + Pyruvate <=> 1-Deoxy-D-xylulose 5-phosphate. Pyruvate + D-Glyceraldehyde 3-phosphate <=> 1-Deoxy-D-xylulose 5-phosphate + CO2 (R05636, EC 2.2.1.7). Catalysed by 1-deoxy-D-xylulose-5-phosphate synthase: dxs (CGERO_06345).
2) 1-Deoxy-D-xylulose 5-phosphate <=> 2-C-Methyl-D-erythritol 4-phosphate. 2-C-Methyl-D-erythritol 4-phosphate + NADP+ <=> 1-Deoxy-D-xylulose 5-phosphate + NADPH + H+ (R05688, EC 1.1.1.267). Catalysed by 1-deoxy-D-xylulose-5-phosphate reductoisomerase: dxr (CGERO_06865).
3) 2-C-Methyl-D-erythritol 4-phosphate <=> 4-(Cytidine 5'-diphospho)-2-C-methyl-D-erythritol. 2-C-Methyl-D-erythritol 4-phosphate + CTP <=> 4-(Cytidine 5'-diphospho)-2-C-methyl-D-erythritol + Diphosphate (R05633, EC 2.7.7.60). Catalysed by 2-C-methyl-D-erythritol 4-phosphate cytidylyltransferase: ispD (CGERO_01760).
4) 4-(Cytidine 5'-diphospho)-2-C-methyl-D-erythritol <=> 2-Phospho-4-(cytidine 5'-diphospho)-2-C-methyl-D-erythritol. 4-(Cytidine 5'-diphospho)-2-C-methyl-D-erythritol + ATP <=> 2-Phospho-4-(cytidine 5'-diphospho)-2-C-methyl-D-erythritol + ADP (R05634, EC 2.7.1.148). Catalysed by 4-diphosphocytidyl-2-C-methyl-D-erythritol kinase: ispE (CGERO_03620).
5) 2-Phospho-4-(cytidine 5'-diphospho)-2-C-methyl-D-erythritol <=> 2-C-Methyl-D-erythritol 2,4-cyclodiphosphate. 2-Phospho-4-(cytidine 5'-diphospho)-2-C-methyl-D-erythritol <=> 2-C-Methyl-D-erythritol 2,4-cyclodiphosphate + CMP (R05637, EC 4.6.1.12). Catalysed by 2-C-methyl-D-erythritol 2,4-cyclodiphosphate synthase: ispF (CGERO_01765).
6) 2-C-Methyl-D-erythritol 2,4-cyclodiphosphate <=> 1-Hydroxy-2-methyl-2-butenyl 4-diphosphate. 2-C-Methyl-D-erythritol 2,4-cyclodiphosphate + 2 Reduced ferredoxin <=> 1-Hydroxy-2-methyl-2-butenyl 4-diphosphate + H2O + 2 Oxidized ferredoxin (R08689, EC 1.17.7.1). Catalysed by (E)-4-hydroxy-3-methylbut-2-enyl-diphosphate synthase: ispG (CGERO_06855). Alternatively: 1-Hydroxy-2-methyl-2-butenyl 4-diphosphate + H2O + Oxidized flavodoxin <=> 2-C-Methyl-D-erythritol 2,4-cyclodiphosphate + Reduced flavodoxin (R10859, EC 1.17.7.3). Catalysed by (E)-4-hydroxy-3-methylbut-2-enyl-diphosphate synthase: ispG.
7) 1-Hydroxy-2-methyl-2-butenyl 4-diphosphate <=> Isopentenyl diphosphate. 1-Hydroxy-2-methyl-2-butenyl 4-diphosphate + 2 Reduced ferredoxin + 2 H+ <=> Isopentenyl diphosphate + 2 Oxidized ferredoxin + H2O (R05884, EC 1.17.7.4). Catalysed by 4-hydroxy-3-methylbut-2-en-1-yl diphosphate reductase: ispH (CGERO_04030).
8) Isopentenyl diphosphate <=> Dimethylallyl diphosphate (R01123, EC 5.3.3.2). Catalysed by isopentenyl-diphosphate Delta-isomerase: idi (CGERO_08005).

[Reaction sequence 14]
1) L-Glutamyl-tRNA(Glu) <=> (S)-4-Amino-5-oxopentanoate. L-Glutamyl-tRNA(Glu) + NADPH + H+ <=> (S)-4-Amino-5-oxopentanoate + tRNA(Glu) + NADP+ (R04109, EC 1.2.1.70). Catalysed by glutamyl-tRNA reductase: hemA (CGERO_09705).
2) (S)-4-Amino-5-oxopentanoate <=> 5-Aminolevulinate. 5-Aminolevulinate <=> (S)-4-Amino-5-oxopentanoate (R02272, EC 5.4.3.8). Catalysed by glutamate-1-semialdehyde 2,1-aminomutase: hemL (CGERO_09660).
3) 5-Aminolevulinate <=> Porphobilinogen. 2 5-Aminolevulinate <=> Porphobilinogen + 2 H2O (R00036, EC 4.2.1.24). Catalysed by porphobilinogen synthase: hemB (CGERO_09690).
4) Porphobilinogen <=> Hydroxymethylbilane. 4 Porphobilinogen + H2O <=> Hydroxymethylbilane + 4 Ammonia (R00084, EC 2.5.1.61). Catalysed by hydroxymethylbilane synthase: hemC (CGERO_09700).
5) Hydroxymethylbilane <=> Uroporphyrinogen III. Hydroxymethylbilane <=> Uroporphyrinogen III + H2O (R03165, EC 4.2.1.75). Catalysed by uroporphyrinogen III methyltransferase / synthase: cysG (CGERO_09695).
6) Uroporphyrinogen III <=> Coproporphyrinogen III. Uroporphyrinogen III <=> Coproporphyrinogen III + 4 CO2 (R03197, EC 4.1.1.37). Catalysed by uroporphyrinogen decarboxylase: hemE (CGERO_09670).
7) Coproporphyrinogen III <=> Coproporphyrin III. Coproporphyrinogen III + 3 Oxygen <=> Coproporphyrin III + 3 Hydrogen peroxide (R04178, EC 1.3.3.15). Catalysed by protoporphyrinogen/coproporphyrinogen III oxidase: hemY (CGERO_09665).
8) Coproporphyrin III <=> Fe-coproporphyrin III. Fe-coproporphyrin III + 2 H+ <=> Coproporphyrin III + Fe2+ (R11329, EC 4.99.1.9). Catalysed by protoporphyrin/coproporphyrin ferrochelatase: hemH (CGERO_05715).
9) Fe-coproporphyrin III <=> Heme. Fe-coproporphyrin III + 2 Hydrogen peroxide <=> Heme + 2 CO2 + 4 H2O (R11522, EC 1.3.98.5). Catalysed by hydrogen peroxide-dependent heme synthase: CGERO_06330.

[Reaction sequence 15]
1) ADP <=> dADP. dADP + Thioredoxin disulfide + H2O <=> Thioredoxin + ADP (R02017, EC 1.17.4.1). Catalysed by ribonucleoside-diphosphate reductase alpha chain: nrdE2 (CGERO_08575); ribonucleoside-diphosphate reductase beta chain: nrdF2 (CGERO_08565).
2) dADP <=> dATP. ATP + dADP <=> ADP + dATP (R01137, EC 2.7.4.6). Catalysed by nucleoside-diphosphate kinase: ndk (CGERO_08240).
3) New starting compound: GDP <=> dGDP. dGDP + Thioredoxin disulfide + H2O <=> GDP + Thioredoxin (R02019, EC 1.17.4.1). Catalysed by ribonucleoside-diphosphate reductase alpha chain: nrdE2; ribonucleoside-diphosphate reductase beta chain: nrdF2.
4) dGDP <=> dGTP. ATP + dGDP <=> ADP + dGTP (R01857, EC 2.7.4.6). Catalysed by nucleoside-diphosphate kinase: ndk.
5) New starting compound: CDP <=> dCDP. dCDP + Thioredoxin disulfide + H2O <=> Thioredoxin + CDP (R02024, EC 1.17.4.1). Catalysed by ribonucleoside-diphosphate reductase alpha chain: nrdE2; ribonucleoside-diphosphate reductase beta chain: nrdF2.
6) dCDP <=> dCTP. ATP + dCDP <=> ADP + dCTP (R02326, EC 2.7.4.6). Catalysed by nucleoside-diphosphate kinase: ndk.
7) New starting compound: UDP <=> dUDP. dUDP + Thioredoxin disulfide + H2O <=> Thioredoxin + UDP (R02018, EC 1.17.4.1). Catalysed by ribonucleoside-diphosphate reductase alpha chain: nrdE2; ribonucleoside-diphosphate reductase beta chain: nrdF2.
8) dUDP <=> dUTP. ATP + dUDP <=> ADP + dUTP (R02331, EC 2.7.4.6). Catalysed by nucleoside-diphosphate kinase: ndk.

[Reaction sequence 16]
1) UDP <=> dUDP. Reaction R02018 (nrdE2, nrdF2), as in step 7 of reaction sequence 15.
2) dUDP <=> dUTP. Reaction R02331 (ndk), as in step 8 of reaction sequence 15.
3) dUTP <=> dUMP. dUTP + H2O <=> dUMP + Diphosphate (R02100, EC 3.6.1.23). Catalysed by dUTP diphosphatase: dut (CGERO_06360).
4) dUMP <=> dTMP. dUMP + 5,10-Methylenetetrahydrofolate <=> Dihydrofolate + dTMP (R02101, EC 2.1.1.45). Catalysed by thymidylate synthase: thyA (CGERO_03360). Alternatively: 5,10-Methylenetetrahydrofolate + dUMP + NADPH + H+ <=> Tetrahydrofolate + dTMP + NADP+ (R06613, EC 2.1.1.148). Catalysed by thymidylate synthase (FAD): thyX (CGERO_06620).
5) dTMP <=> dTDP. ATP + dTMP <=> ADP + dTDP (R02094, EC 2.7.4.9). Catalysed by dTMP kinase: tmk (CGERO_02720).
6) dTDP <=> dTTP. ATP + dTDP <=> ADP + dTTP (R02093, EC 2.7.4.6). Catalysed by nucleoside-diphosphate kinase: ndk.

[Reaction sequence 17]
1) D-Fructose 6-phosphate <=> D-Glucosamine 6-phosphate. L-Glutamine + D-Fructose 6-phosphate <=> L-Glutamate + D-Glucosamine 6-phosphate (R00768, EC 2.6.1.16). Catalysed by glutamine---fructose-6-phosphate transaminase (isomerizing): glmS (CGERO_07855).
2) D-Glucosamine 6-phosphate <=> alpha-D-Glucosamine 1-phosphate. alpha-D-Glucosamine 1-phosphate <=> D-Glucosamine 6-phosphate (R02060, EC 5.4.2.10). Catalysed by phosphoglucosamine mutase: glmM (CGERO_08760).
3) alpha-D-Glucosamine 1-phosphate <=> N-Acetyl-alpha-D-glucosamine 1-phosphate. Acetyl-CoA + alpha-D-Glucosamine 1-phosphate <=> CoA + N-Acetyl-alpha-D-glucosamine 1-phosphate (R05332, EC 2.3.1.157). Catalysed by bifunctional UDP-N-acetylglucosamine pyrophosphorylase / glucosamine-1-phosphate N-acetyltransferase: glmU (CGERO_03755).
4) N-Acetyl-alpha-D-glucosamine 1-phosphate <=> UDP-N-acetyl-alpha-D-glucosamine. UTP + N-Acetyl-alpha-D-glucosamine 1-phosphate <=> Diphosphate + UDP-N-acetyl-alpha-D-glucosamine (R00416, EC 2.7.7.23). Catalysed by bifunctional UDP-N-acetylglucosamine pyrophosphorylase / glucosamine-1-phosphate N-acetyltransferase: glmU.
5) UDP-N-acetyl-alpha-D-glucosamine <=> UDP-N-acetyl-3-(1-carboxyvinyl)-D-glucosamine. Phosphoenolpyruvate + UDP-N-acetyl-alpha-D-glucosamine <=> UDP-N-acetyl-3-(1-carboxyvinyl)-D-glucosamine + Orthophosphate (R00660, EC 2.5.1.7). Catalysed by UDP-N-acetylglucosamine 1-carboxyvinyltransferase: murA (CGERO_02175).
6) UDP-N-acetyl-3-(1-carboxyvinyl)-D-glucosamine <=> UDP-N-acetylmuramate. UDP-N-acetylmuramate + NAD+ <=> UDP-N-acetyl-3-(1-carboxyvinyl)-D-glucosamine + NADH + H+ (R03191, EC 1.3.1.98). Catalysed by UDP-N-acetylmuramate dehydrogenase: murB (CGERO_09795). Alternatively: UDP-N-acetylmuramate + NADP+ <=> UDP-N-acetyl-3-(1-carboxyvinyl)-D-glucosamine + NADPH + H+ (R03192, EC 1.3.1.98). Catalysed by UDP-N-acetylmuramate dehydrogenase: murB.

[Reaction sequence 18]
1) Chorismate <=> Anthranilate. Chorismate + Ammonia <=> Anthranilate + Pyruvate + H2O (R00985, EC 4.1.3.27). Catalysed by anthranilate synthase component I: trpE (CGERO_10650); anthranilate synthase component II: trpG (CGERO_10655). Alternatively: Chorismate + L-Glutamine <=> Anthranilate + Pyruvate + L-Glutamate (R00986, EC 4.1.3.27). Catalysed by anthranilate synthase component I: trpE; anthranilate synthase component II: trpG.
2) Anthranilate <=> N-(5-Phospho-D-ribosyl)anthranilate. N-(5-Phospho-D-ribosyl)anthranilate + Diphosphate <=> Anthranilate + 5-Phospho-alpha-D-ribose 1-diphosphate (R01073, EC 2.4.2.18). Catalysed by anthranilate phosphoribosyltransferase: trpGD (CGERO_10660).
3) N-(5-Phospho-D-ribosyl)anthranilate <=> 1-(2-Carboxyphenylamino)-1-deoxy-D-ribulose 5-phosphate (R03509, EC 5.3.1.24). Catalysed by indole-3-glycerol phosphate synthase / phosphoribosylanthranilate isomerase: trpC2 (CGERO_10665); phosphoribosyl isomerase A: hisA.
4) 1-(2-Carboxyphenylamino)-1-deoxy-D-ribulose 5-phosphate <=> Indoleglycerol phosphate. 1-(2-Carboxyphenylamino)-1-deoxy-D-ribulose 5-phosphate <=> Indoleglycerol phosphate + CO2 + H2O (R03508, EC 4.1.1.48). Catalysed by indole-3-glycerol phosphate synthase: trpC1 (CGERO_07115); indole-3-glycerol phosphate synthase / phosphoribosylanthranilate isomerase: trpC2.
5) Indoleglycerol phosphate <=> L-Tryptophan. L-Serine + Indoleglycerol phosphate <=> L-Tryptophan + D-Glyceraldehyde 3-phosphate + H2O (R02722, EC 4.2.1.20). Catalysed by tryptophan synthase alpha chain: trpA (CGERO_10675); tryptophan synthase beta chain: trpB (CGERO_10670).

[Reaction sequence 19]
1) Very-long-chain acyl-CoA <=> Very-long-chain alpha-carboxyacyl-CoA. ATP + Very-long-chain acyl-CoA + HCO3- <=> ADP + Orthophosphate + Very-long-chain alpha-carboxyacyl-CoA (R13256, EC 6.4.1.-). Catalysed by acetyl-CoA/propionyl-CoA/long-chain acyl-CoA carboxylase, biotin carboxylase, biotin carboxyl carrier protein: accC (CGERO_02540); long-chain acyl-CoA carboxylase carboxyl transferase subunit: accD1 (CGERO_00985); propionyl-CoA/long-chain acyl-CoA carboxylase carboxyl transferase subunit: accD2 (CGERO_02590), accD3 (CGERO_02610); acyl-CoA carboxylase epsilon subunit: CGERO_02585.
2) New starting compound: Meromycolic acid <=> Meromycoloyl-[acp Pks13]. ATP + Meromycolic acid + Acyl-carrier protein <=> AMP + Diphosphate + Meromycoloyl-[acp Pks13] (R13274, EC 6.2.1.-). Catalysed by fatty acyl-AMP ligase FadD32: CGERO_00945.
3) Meromycoloyl-[acp Pks13] + Very-long-chain alpha-carboxyacyl-CoA + alpha,alpha-Trehalose <=> Trehalose mycolic-beta-ketoester. Meromycoloyl-[acp] + Very-long-chain alpha-carboxyacyl-CoA + alpha,alpha-Trehalose <=> Trehalose mycolic-beta-ketoester + CoA + CO2 + Acyl-carrier protein (R13275). Catalysed by polyketide synthase 13: ppsA (CGERO_00980).
4) Trehalose mycolic-beta-ketoester <=> Trehalose monomycolate. Trehalose monomycolate + NADP+ <=> Trehalose mycolic-beta-ketoester + NADPH + H+ (R13276). Catalysed by mycolic acid reductase: fabG4 (CGERO_08410).
5) Trehalose monomycolate <=> Trehalose dimycolate. 2 Trehalose monomycolate <=> alpha,alpha-Trehalose + Trehalose dimycolate (R13277, EC 2.3.1.122). Catalysed by diacylglycerol O-acyltransferase / trehalose O-mycolyltransferase / mycolyltransferase Ag85: fbpC1 (CGERO_00925).
6) From the product of step 4: Trehalose monomycolate <=> mAGP. Trehalose monomycolate + AGP <=> alpha,alpha-Trehalose + mAGP (R13278, EC 2.3.1.-). Catalysed by diacylglycerol O-acyltransferase / trehalose O-mycolyltransferase / mycolyltransferase Ag85: fbpC1.
7) From the product of step 4: Trehalose monomycolate + D-Glucose <=> Glucose monomycolate. Trehalose monomycolate + D-Glucose <=> alpha,alpha-Trehalose + Glucose monomycolate (R13280, EC 2.3.1.-). Catalysed by diacylglycerol O-acyltransferase / trehalose O-mycolyltransferase / mycolyltransferase Ag85: fbpC1.

[Reaction sequence 20]
1) L-Glutamate <=> N-Acetyl-L-glutamate. Acetyl-CoA + L-Glutamate <=> CoA + N-Acetyl-L-glutamate (R00259, EC 2.3.1.1). Catalysed by glutamate N-acetyltransferase / amino-acid N-acetyltransferase: argJ (CGERO_05150); N-acetylglutamate synthase: CGERO_01520.
2) N-Acetyl-L-glutamate <=> N-Acetyl-L-glutamate 5-phosphate. ATP + N-Acetyl-L-glutamate <=> ADP + N-Acetyl-L-glutamate 5-phosphate (R02649, EC 2.7.2.8). Catalysed by acetylglutamate kinase: argB (CGERO_05155).
3) N-Acetyl-L-glutamate 5-phosphate <=> N-Acetyl-L-glutamate 5-semialdehyde. N-Acetyl-L-glutamate 5-semialdehyde + Orthophosphate + NADP+ <=> N-Acetyl-L-glutamate 5-phosphate + NADPH + H+ (R03443, EC 1.2.1.38). Catalysed by N-acetyl-gamma-glutamyl-phosphate reductase: argC (CGERO_05145).
4) N-Acetyl-L-glutamate 5-semialdehyde <=> N-Acetylornithine. N-Acetylornithine + 2-Oxoglutarate <=> N-Acetyl-L-glutamate 5-semialdehyde + L-Glutamate (R02283, EC 2.6.1.11). Catalysed by acetylornithine/N-succinyldiaminopimelate aminotransferase: argD.
5) N-Acetylornithine <=> L-Ornithine. N-Acetylornithine + L-Glutamate <=> L-Ornithine + N-Acetyl-L-glutamate (R02282, EC 2.3.1.35). Catalysed by glutamate N-acetyltransferase / amino-acid N-acetyltransferase: argJ.

[Reaction sequence 21]
1) IMP <=> Xanthosine 5'-phosphate. IMP + NAD+ + H2O <=> Xanthosine 5'-phosphate + NADH + H+ (R01130, EC 1.1.1.205). Catalysed by IMP dehydrogenase: CGERO_08665, guaB (CGERO_08670).
2) Xanthosine 5'-phosphate <=> GMP. ATP + Xanthosine 5'-phosphate + Ammonia <=> AMP + Diphosphate + GMP (R01230, EC 6.3.5.2). Catalysed by GMP synthase (glutamine-hydrolysing): guaA1 (CGERO_05745), guaA2 (CGERO_08655). Alternatively: ATP + Xanthosine 5'-phosphate + L-Glutamine + H2O <=> AMP + Diphosphate + GMP + L-Glutamate (R01231, EC 6.3.5.2). Catalysed by GMP synthase (glutamine-hydrolysing): guaA1, guaA2.
3) GMP <=> GDP. ATP + GMP <=> ADP + GDP (R00332, EC 2.7.4.8). Catalysed by guanylate kinase: gmk (CGERO_06000).
4) GDP <=> GTP. ATP + GDP <=> ADP + GTP (R00330, EC 2.7.4.6). Catalysed by nucleoside-diphosphate kinase: ndk.

[Reaction sequence 22]
1) UMP <=> UDP. ATP + UMP <=> ADP + UDP (R00158, EC 2.7.4.22). Catalysed by uridylate kinase: pyrH (CGERO_06895).
2) UDP <=> UTP. ATP + UDP <=> ADP + UTP (R00156, EC 2.7.4.6). Catalysed by nucleoside-diphosphate kinase: ndk.
3) UTP <=> CTP. ATP + UTP + Ammonia <=> ADP + Orthophosphate + CTP (R00571, EC 6.3.4.2). Catalysed by CTP synthase: pyrG (CGERO_05250). Alternatively: ATP + UTP + L-Glutamine + H2O <=> ADP + Orthophosphate + CTP + L-Glutamate (R00573, EC 6.3.4.2). Catalysed by CTP synthase: pyrG.
4) CTP <=> CDP. ATP + CDP <=> ADP + CTP (R00570, EC 2.7.4.6). Catalysed by nucleoside-diphosphate kinase: ndk.

[Reaction sequence 23]
1) L-Valine <=> 3-Methyl-2-oxobutanoic acid. Reaction R01214 (ilvE), as in step 5 of reaction sequence 6.
2) 3-Methyl-2-oxobutanoic acid <=> 2-Dehydropantoate. 5,10-Methylenetetrahydrofolate + 3-Methyl-2-oxobutanoic acid + H2O <=> Tetrahydrofolate + 2-Dehydropantoate (R01226, EC 2.1.2.11). Catalysed by 3-methyl-2-oxobutanoate hydroxymethyltransferase: panB (CGERO_10630).
3) 2-Dehydropantoate <=> (R)-Pantoate. (R)-Pantoate + NADP+ <=> 2-Dehydropantoate + NADPH + H+ (R02472, EC 1.1.1.169). Catalysed by 2-dehydropantoate 2-reductase: panE (CGERO_00320).
4) New starting compound: L-Aspartate <=> beta-Alanine. L-Aspartate <=> beta-Alanine + CO2 (R00489, EC 4.1.1.11). Catalysed by aspartate 1-decarboxylase: panD (CGERO_09085).
5) (R)-Pantoate + beta-Alanine <=> Pantothenate. ATP + (R)-Pantoate + beta-Alanine <=> AMP + Diphosphate + Pantothenate (R02473, EC 6.3.2.1). Catalysed by pantoate--beta-alanine ligase: panC1 (CGERO_01635), panC2 (CGERO_10635).

[Reaction sequence 24]
1) Pantothenate <=> D-4'-Phosphopantothenate. ATP + Pantothenate <=> ADP + D-4'-Phosphopantothenate (R03018, EC 2.7.1.33). Catalysed by type I pantothenate kinase: coaA (CGERO_03950).
2) D-4'-Phosphopantothenate <=> (R)-4'-Phosphopantothenoyl-L-cysteine. CTP + D-4'-Phosphopantothenate + L-Cysteine <=> CMP + Diphosphate + (R)-4'-Phosphopantothenoyl-L-cysteine (R04231, EC 6.3.2.5). Catalysed by phosphopantothenoylcysteine decarboxylase / phosphopantothenate---cysteine ligase: coaBC (CGERO_05985).
3) (R)-4'-Phosphopantothenoyl-L-cysteine <=> Pantetheine 4'-phosphate. (R)-4'-Phosphopantothenoyl-L-cysteine <=> Pantetheine 4'-phosphate + CO2 (R03269, EC 4.1.1.36). Catalysed by phosphopantothenoylcysteine decarboxylase / phosphopantothenate---cysteine ligase: coaBC.
4) Pantetheine 4'-phosphate <=> Dephospho-CoA. ATP + Pantetheine 4'-phosphate <=> Diphosphate + Dephospho-CoA (R03035, EC 2.7.7.3). Catalysed by pantetheine-phosphate adenylyltransferase: coaD (CGERO_05010).
5) Dephospho-CoA <=> CoA. ATP + Dephospho-CoA <=> ADP + CoA (R00130, EC 2.7.1.24). Catalysed by dephospho-CoA kinase: coaE (CGERO_05075).

[Reaction sequence 25]
1) Pimeloyl-[acyl-carrier protein] <=> 8-Amino-7-oxononanoate. Pimeloyl-[acyl-carrier protein] + L-Alanine <=> 8-Amino-7-oxononanoate + Acyl-carrier protein + CO2 (R10124, EC 2.3.1.47). Catalysed by 8-amino-7-oxononanoate synthase: bioF (CGERO_06230).
2) New starting compound: Pimeloyl-CoA <=> 8-Amino-7-oxononanoate. Pimeloyl-CoA + L-Alanine <=> 8-Amino-7-oxononanoate + CoA + CO2 (R03210, EC 2.3.1.47). Catalysed by 8-amino-7-oxononanoate synthase: bioF.
3) 8-Amino-7-oxononanoate <=> 7,8-Diaminononanoate. S-Adenosyl-L-methionine + 8-Amino-7-oxononanoate <=> S-Adenosyl-4-methylthio-2-oxobutanoate + 7,8-Diaminononanoate (R03231, EC 2.6.1.62). Catalysed by adenosylmethionine---8-amino-7-oxononanoate aminotransferase: bioA (CGERO_05280).
4) 7,8-Diaminononanoate <=> Dethiobiotin. ATP + 7,8-Diaminononanoate + CO2 <=> ADP + Orthophosphate + Dethiobiotin (R03182, EC 6.3.3.3). Catalysed by dethiobiotin synthetase: bioD1 (CGERO_05275), bioD2 (CGERO_05285).

This pathway is Metabolic pathways - Corynebacterium geronticis.
KEGG pathway cgk01100
